585538.3 (emmamglass/PATHGENN): Ubiquinone and other terpenoid-quinone biosynthesis
Organism: Helicobacter pylori 83
18 reactions and 13 genes.
The model file names no subsystems; reactions are grouped by the subsystem or pathway that their identifiers have in BiGG, VMH, KEGG or MetaCyc, so a group may be only a fragment of its pathway.
Gene identifiers with a prefix, such as ebh:BSEPE_1076, appear to be sequence matches in KEGG and can belong to other species.

1. 4-Hydroxybenzoyl-CoA hydrolase (rxn00965_c), EC 3.1.2.23
   4-Hydroxybenzoyl-CoA + H2O => CoA + H+ + 4-Hydroxybenzoate  (cytosol)
   Genes: ebh:BSEPE_1076

2. All-Trans-Octaprenyl-Diphosphate:4-Hydroxybenzoate 3-Octaprenyltransferase (rxn03893_c), EC 2.5.1.-, 2.5.1.39
   4-Hydroxybenzoate + Farnesylfarnesylgeraniol => 3-Octaprenyl-4-hydroxybenzoate + PPi + H+  (cytosol)
   Genes: hpx:HMPREF0462_0046

3. Polyisopentenylpyrolinate:4-hydroxybenzoate nonaprenyltransferase (rxn11643_c), EC 2.5.1.-, 2.5.1.39
   Polyprenyl diphosphate + 4-Hydroxybenzoate <=> 4-Hydroxy-3-polyprenylbenzoate + PPi + H+  (cytosol)
   Genes: hpx:HMPREF0462_0046

4. 4-hydroxy-3-polyprenylbenzoate carboxy-lyase (rxn33766_c), EC 4.1.1.-
   2-Polyprenylphenol + CO2 <=> H+ + 4-Hydroxy-3-polyprenylbenzoate  (cytosol)
   Genes: hpt:HPSAT_07100 or hpx:HMPREF0462_1072

5. R08774 (rxn15783_c), EC 2.1.1.201
   2-Polyprenyl-6-methoxy-1,4-benzoquinone + S-Adenosyl-L-methionine <=> 2-Polyprenyl-3-methyl-6-methoxy-1,4-benzoquinone + S-Adenosyl-homocysteine + H+  (cytosol)
   Genes: hpt:HPSAT_07140 or csc:Csac_2481

6. S-Adenosyl-L-Methione:Demethylmenaquinone Methyltransferase (rxn06831_c), EC 2.1.1.163
   2dmmq7 + S-Adenosyl-L-methionine <=> mql7 + S-Adenosyl-homocysteine + H+  (cytosol)
   Genes: hpt:HPSAT_07140 or csc:Csac_2481

7. S-adenosyl-L-methione:demethylmenaquinol methyltransferase (rxn16584_c), EC 2.1.1.163
   Demethylmenaquinol + S-Adenosyl-L-methionine <=> Menaquinol + S-Adenosyl-homocysteine + H+  (cytosol)
   Genes: hpt:HPSAT_07140 or csc:Csac_2481

8. R05614 (rxn32357_c), EC 2.1.1.64
   2-Octaprenyl-3-methyl-5-hydroxy-6-methoxy-1,4-benzoquinone + S-Adenosyl-L-methionine <=> Ubiquinone-8 + S-Adenosyl-homocysteine + 3 H+  (cytosol)
   Genes: tig:THII_0670

9. S-Adenosyl-L-Methionine:3-(All-Trans-Octaprenyl)Benzene-1,2-Diol 2-O-Methyltransferase (rxn03395_c), EC 2.1.1.222
   2-Octaprenyl-6-hydroxyphenol + S-Adenosyl-L-methionine <=> 2-Octaprenyl-6-methoxyphenol + S-Adenosyl-homocysteine + H+  (cytosol)
   Genes: tig:THII_0670

10. S-Adenosyl-L-Methionine:3-Polyprenylcatechol 1-O-Methyltransferase; (rxn33220_c), EC 2.1.1.-, 2.1.1.222
   3-Polyprenylcatechol + S-Adenosyl-L-methionine <=> 2-Polyprenyl-6-methoxyphenol + S-Adenosyl-homocysteine + H+  (cytosol)
   Genes: tig:THII_0670

11. R08781 (rxn15785_c), EC 2.1.1.114, 2.1.1.64
   2-Polyprenyl-3-methyl-5-hydroxy-6-methoxy-1,4-benzoquinone + S-Adenosyl-L-methionine <=> S-Adenosyl-homocysteine + Q  (cytosol)
   Genes: tig:THII_0670

12. Nadh:Menaquinone Oxidoreductase (rxn11156_c), EC 1.6.5.2
   NADH + H+ + mql7 <=> NAD + Menaquinol  (cytosol)
   Genes: meth:MBMB1_1731

13. rxn03397_c, EC 2.1.1.201
   2-Octaprenyl-6-methoxy-1,4-benzoquinone + S-Adenosyl-L-methionine => 2-Octaprenyl-3-methyl-6-methoxy-1,4-benzoquinone + S-Adenosyl-homocysteine + H+  (cytosol)
   Genes: hpt:HPSAT_07140 or csc:Csac_2481

14. rxn04674 (rxn04674_c), EC 2.1.1.163
   Demethylphylloquinone + S-Adenosyl-L-methionine => Vitamin K1 + S-Adenosyl-homocysteine + H+  (cytosol)
   Genes: hpt:HPSAT_07140 or csc:Csac_2481

15. RXN-2562 (rxn23800_c), EC 2.1.1.95
   delta-Tocopherol + S-Adenosyl-L-methionine => beta-Tocopherol + S-Adenosyl-homocysteine + H+  (cytosol)
   Genes: moc:BB934_00915

16. S-adenosyl-L-methionine:gamma-tocopherol 5-O-methyltransferase (rxn27334_c), EC 2.1.1.95
   gamma-Tocopherol + S-Adenosyl-L-methionine => Vitamin E + S-Adenosyl-homocysteine + H+  (cytosol)
   Genes: moc:BB934_00915

17. R08588 (rxn15754_c), EC 1.21.-.-
   Dehypoxanthine futalosine => Cyclic de-hypoxanthine futalosine + 2 H+  (cytosol)
   Genes: hpx:HMPREF0462_0715 or saf:SULAZ_1656

18. Tyrosine Transaminase (rxn37937_c), EC 2.6.1.1, 2.6.1.5, 2.6.1.57
   L-Tyrosine + 2-Oxoglutarate <=> L-Glutamate + p-hydroxyphenylpyruvate  (cytosol)
   Genes: hpx:HMPREF0462_0731 or mdv:C5Q96_00430